Pathway: Biosynthesis of secondary metabolites - Sinocyclocheilus anshuiensis (part 1 of 3)
KEGG pathway sanh01110
Organism: Sinocyclocheilus anshuiensis (Eukaryotes > Animals > Fishes > Cypriniformes)
Derived from the reference map by orthology, which does not show that the pathway is active here.
Class: Pathway map

[Heme biosynthesis, animals and fungi, glycine => heme (module M00868, complete in this genome)]
(1) Glycine <=> 5-Aminolevulinate. Succinyl-CoA + Glycine <=> 5-Aminolevulinate + CoA + CO2 (R00830, EC 2.3.1.37). Catalysed by 5-aminolevulinate synthase: 107667982, alas1 (107669932), alas2 (107695277).
(2) 5-Aminolevulinate <=> Porphobilinogen. 2 5-Aminolevulinate <=> Porphobilinogen + 2 H2O (R00036, EC 4.2.1.24). Catalysed by porphobilinogen synthase: alad (107684385), 107697986.
(3) Porphobilinogen <=> Hydroxymethylbilane. 4 Porphobilinogen + H2O <=> Hydroxymethylbilane + 4 Ammonia (R00084, EC 2.5.1.61). Catalysed by hydroxymethylbilane synthase: hmbsa (107677419), hmbsb (107683832).
(4) Hydroxymethylbilane <=> Uroporphyrinogen III. Hydroxymethylbilane <=> Uroporphyrinogen III + H2O (R03165, EC 4.2.1.75). Catalysed by uroporphyrinogen-III synthase: uros (107688038).
(5) Uroporphyrinogen III <=> Coproporphyrinogen III. Uroporphyrinogen III <=> Coproporphyrinogen III + 4 CO2 (R03197, EC 4.1.1.37). Catalysed by uroporphyrinogen decarboxylase: 107674254, 107679325.
(6) Coproporphyrinogen III <=> Protoporphyrinogen IX. Coproporphyrinogen III + Oxygen <=> Protoporphyrinogen IX + 2 CO2 + 2 H2O (R03220, EC 1.3.3.3). Catalysed by coproporphyrinogen III oxidase: cpox (107657924), 107700480.
(7) Protoporphyrinogen IX <=> Protoporphyrin. Protoporphyrinogen IX + 3 Oxygen <=> Protoporphyrin + 3 Hydrogen peroxide (R03222, EC 1.3.3.4). Catalysed by protoporphyrinogen/coproporphyrinogen III oxidase: 107666759.
(8) Protoporphyrin <=> Heme. Protoporphyrin + Fe2+ <=> Heme + 2 H+ (R00310, EC 4.98.1.1). Catalysed by protoporphyrin/coproporphyrin ferrochelatase: fech (107653395).

[C5 isoprenoid biosynthesis, mevalonate pathway (module M00095, complete in this genome)]
(1) Acetyl-CoA <=> Acetoacetyl-CoA. 2 Acetyl-CoA <=> CoA + Acetoacetyl-CoA (R00238, EC 2.3.1.16, 2.3.1.9). Catalysed by acetyl-CoA C-acetyltransferase: 107653722, 107679529, 107693222, 107696107; acetyl-CoA acyltransferase 2: 107671002; acetyl-CoA acyltransferase: 107690999, hadhb (107697210); acetyl-CoA acyltransferase 1: 107670419, 107701655.
(2) Acetoacetyl-CoA + Acetyl-CoA <=> (S)-3-Hydroxy-3-methylglutaryl-CoA. (S)-3-Hydroxy-3-methylglutaryl-CoA + CoA <=> Acetyl-CoA + H2O + Acetoacetyl-CoA (R01978, EC 2.3.3.10). Catalysed by hydroxymethylglutaryl-CoA synthase: 107670031, hmgcs1 (107702579).
(3) (S)-3-Hydroxy-3-methylglutaryl-CoA <=> (R)-Mevalonate. (R)-Mevalonate + CoA + 2 NADP+ <=> (S)-3-Hydroxy-3-methylglutaryl-CoA + 2 NADPH + 2 H+ (R02082, EC 1.1.1.34). Catalysed by hydroxymethylglutaryl-CoA reductase (NADPH): 107653362, 107675784, 107699716, 107703249.
(4) (R)-Mevalonate <=> (R)-5-Phosphomevalonate. ATP + (R)-Mevalonate <=> ADP + (R)-5-Phosphomevalonate (R02245, EC 2.7.1.36). Catalysed by mevalonate kinase: 107654617, 107672634.
(5) (R)-5-Phosphomevalonate <=> (R)-5-Diphosphomevalonate. ATP + (R)-5-Phosphomevalonate <=> ADP + (R)-5-Diphosphomevalonate (R03245, EC 2.7.4.2). Catalysed by phosphomevalonate kinase: 107661023, 107697277.
(6) (R)-5-Diphosphomevalonate <=> Isopentenyl diphosphate. ATP + (R)-5-Diphosphomevalonate <=> ADP + Orthophosphate + Isopentenyl diphosphate + CO2 (R01121, EC 4.1.1.33). Catalysed by diphosphomevalonate decarboxylase: mvda (107661985).
(7) Isopentenyl diphosphate <=> Dimethylallyl diphosphate (R01123, EC 5.3.3.2). Catalysed by isopentenyl-diphosphate Delta-isomerase: 107683492, idi1 (107687547).

[C10-C20 isoprenoid biosynthesis, non-plant eukaryotes (module M00367, complete in this genome)]
(1) Dimethylallyl diphosphate + Isopentenyl diphosphate <=> Geranyl diphosphate. Dimethylallyl diphosphate + Isopentenyl diphosphate <=> Diphosphate + Geranyl diphosphate (R01658, EC 2.5.1.1). Catalysed by farnesyl diphosphate synthase: 107673012, 107692580; geranylgeranyl diphosphate synthase, type III: ggps1 (107667013), 107691209.
(2) Geranyl diphosphate + Isopentenyl diphosphate <=> trans,trans-Farnesyl diphosphate. Geranyl diphosphate + Isopentenyl diphosphate <=> Diphosphate + trans,trans-Farnesyl diphosphate (R02003, EC 2.5.1.10). Catalysed by farnesyl diphosphate synthase: 107673012, 107692580; geranylgeranyl diphosphate synthase, type III: ggps1, 107691209.
(3) trans,trans-Farnesyl diphosphate + Isopentenyl diphosphate <=> Geranylgeranyl diphosphate. trans,trans-Farnesyl diphosphate + Isopentenyl diphosphate <=> Diphosphate + Geranylgeranyl diphosphate (R02061, EC 2.5.1.29). Catalysed by geranylgeranyl diphosphate synthase, type III: ggps1, 107691209.

[Ergocalciferol biosynthesis, FPP => ergosterol/ergocalciferol (module M00102, partly present)]
(1) trans,trans-Farnesyl diphosphate <=> Presqualene diphosphate. 2 trans,trans-Farnesyl diphosphate <=> Diphosphate + Presqualene diphosphate (R00702, EC 2.5.1.21). Catalysed by farnesyl-diphosphate farnesyltransferase: 107661354, 107671088.
(2) Presqualene diphosphate <=> Squalene. Presqualene diphosphate + NADPH + H+ <=> Diphosphate + Squalene + NADP+ (R02872, EC 2.5.1.21). Catalysed by farnesyl-diphosphate farnesyltransferase: 107661354, 107671088.
(3) Squalene <=> (S)-2,3-Epoxysqualene. Squalene + Oxygen + [Reduced NADPH---hemoprotein reductase] <=> (S)-2,3-Epoxysqualene + [Oxidized NADPH---hemoprotein reductase] + H2O (R02874, EC 1.14.14.17). Catalysed by squalene monooxygenase: 107666801, 107686341.
(4) (S)-2,3-Epoxysqualene <=> Lanosterol (R03199, EC 5.4.99.7). Catalysed by lanosterol synthase: 107660663, lss (107673746).
(5) Lanosterol <=> 4,4-Dimethyl-5alpha-cholesta-8,14,24-trien-3beta-ol. Lanosterol + 3 [Reduced NADPH---hemoprotein reductase] + 3 Oxygen <=> 4,4-Dimethyl-5alpha-cholesta-8,14,24-trien-3beta-ol + Formate + 3 [Oxidized NADPH---hemoprotein reductase] + 4 H2O (R05640, EC 1.14.14.154). Catalysed by sterol 14alpha-demethylase: cyp51a1 (107694387).
(6) 4,4-Dimethyl-5alpha-cholesta-8,14,24-trien-3beta-ol <=> 14-Demethyllanosterol. 14-Demethyllanosterol + NADP+ <=> 4,4-Dimethyl-5alpha-cholesta-8,14,24-trien-3beta-ol + NADPH + H+ (R05639, EC 1.3.1.70). Catalysed by Delta14-sterol reductase: 107693941, 107701161; Delta14-sterol reductase (lamin-B receptor): 107690042, 107698344.
(7) 14-Demethyllanosterol <=> 4alpha-Methylzymosterol-4-carboxylate. 14-Demethyllanosterol + 6 Ferrocytochrome b5 + 3 Oxygen + 6 H+ <=> 4alpha-Methylzymosterol-4-carboxylate + 6 Ferricytochrome b5 + 4 H2O (R07509, EC 1.14.18.9). Catalysed by methylsterol monooxygenase: 107655978, 107702386.
(8) 4alpha-Methylzymosterol-4-carboxylate <=> 3-Keto-4-methylzymosterol. 4alpha-Methylzymosterol-4-carboxylate + NADP+ <=> 3-Keto-4-methylzymosterol + NADPH + H+ + CO2 (R07494, EC 1.1.1.170). Catalysed by sterol-4alpha-carboxylate 3-dehydrogenase (decarboxylating): nsdhl (107663101).
(9) 3-Keto-4-methylzymosterol <=> 4alpha-Methylzymosterol. 3-Keto-4-methylzymosterol + NADPH + H+ <=> 4alpha-Methylzymosterol + NADP+ (R07495, EC 1.1.1.270). Catalysed by 17beta-estradiol 17-dehydrogenase / 3beta-hydroxysteroid 3-dehydrogenase: hsd17b7 (107684349), 107692446.
(10) 4alpha-Methylzymosterol <=> 4alpha-Carboxy-5alpha-cholesta-8,24-dien-3beta-ol. 4alpha-Methylzymosterol + 6 Ferrocytochrome b5 + 3 Oxygen + 6 H+ <=> 4alpha-Carboxy-5alpha-cholesta-8,24-dien-3beta-ol + 6 Ferricytochrome b5 + 4 H2O (R12403, EC 1.14.18.9). Catalysed by methylsterol monooxygenase: 107655978, 107702386.
(11) 4alpha-Carboxy-5alpha-cholesta-8,24-dien-3beta-ol <=> Zymosterone. 4alpha-Carboxy-5alpha-cholesta-8,24-dien-3beta-ol + NADP+ <=> Zymosterone + NADPH + H+ + CO2 (R12404, EC 1.1.1.170). Catalysed by sterol-4alpha-carboxylate 3-dehydrogenase (decarboxylating): nsdhl.
(12) Zymosterone <=> Zymosterol. Zymosterone + NADPH + H+ <=> Zymosterol + NADP+ (R12405, EC 1.1.1.270). Catalysed by 17beta-estradiol 17-dehydrogenase / 3beta-hydroxysteroid 3-dehydrogenase: hsd17b7, 107692446.
(13) Zymosterol <=> Fecosterol. Reaction R04427. No gene is listed for this step.
(14) Fecosterol => Episterol. Reaction R07497. No gene is listed for this step.
(15) Episterol <=> 5-Dehydroepisterol. Episterol + 2 Ferrocytochrome b5 + Oxygen + 2 H+ <=> 5-Dehydroepisterol + 2 Ferricytochrome b5 + 2 H2O (R07491, EC 1.14.19.20). Catalysed by Delta7-sterol 5-desaturase: 107703513.
(16) 5-Dehydroepisterol <=> Ergosta-5,7,22,24(28)-tetraen-3beta-ol. Reaction R07506. No gene is listed for this step.
(17) Ergosta-5,7,22,24(28)-tetraen-3beta-ol <=> Ergosterol. Reaction R05641. No gene is listed for this step.
(18) Ergosterol => Vitamin D2. Ergosterol + hn <=> Vitamin D2 (R03677). Non-enzymatic.

[Photorespiration (module M00532, partly present)]
(1) D-Ribulose 1,5-bisphosphate <=> 2-Phosphoglycolate + 3-Phospho-D-glycerate. Reaction R03140. No gene is listed for this step.
(2) 2-Phosphoglycolate <=> Glycolate. 2-Phosphoglycolate + H2O <=> Glycolate + Orthophosphate (R01334, EC 3.1.3.18). Catalysed by phosphoglycolate phosphatase: 107669208, 107699876.
(3) Glycolate + Oxygen <=> Glyoxylate + Hydrogen peroxide (R00475, EC 1.1.3.15). Catalysed by (S)-2-hydroxy-acid oxidase: 107658196, 107663152, hao2 (107668850), 107678730.
(4) Hydrogen peroxide <=> Oxygen. 2 Hydrogen peroxide <=> Oxygen + 2 H2O (R00009, EC 1.11.1.6). Catalysed by catalase: cat (107673277), 107680148.
(5) From the product of step 3: Glyoxylate + L-Glutamate <=> 2-Oxoglutarate + Glycine. Glycine + 2-Oxoglutarate <=> Glyoxylate + L-Glutamate (R00372, EC 2.6.1.44). Catalysed by alanine-glyoxylate transaminase / (R)-3-amino-2-methylpropionate-pyruvate transaminase: agxt2 (107662137); alanine-glyoxylate transaminase / serine-glyoxylate transaminase / serine-pyruvate transaminase: 107691560, 107693722, 107696749.
* Alternative to step 5: Glyoxylate => Glycine. L-Alanine + Glyoxylate <=> Pyruvate + Glycine (R00369, EC 2.6.1.44). Catalysed by alanine-glyoxylate transaminase / (R)-3-amino-2-methylpropionate-pyruvate transaminase: agxt2; alanine-glyoxylate transaminase / serine-glyoxylate transaminase / serine-pyruvate transaminase: 107691560, 107693722, 107696749.
(6) Glycine <=> L-Serine. 5,10-Methylenetetrahydrofolate + Glycine + H2O <=> Tetrahydrofolate + L-Serine (R00945, EC 2.1.2.1). Catalysed by glycine hydroxymethyltransferase: 107674655, shmt2 (107676149), 107701799, 107703425.
(7) L-Serine + Glyoxylate <=> Hydroxypyruvate + Glycine (R00588, EC 2.6.1.45). Catalysed by alanine-glyoxylate transaminase / serine-glyoxylate transaminase / serine-pyruvate transaminase: 107691560, 107693722, 107696749.
(8) Hydroxypyruvate <=> D-Glycerate. D-Glycerate + NAD+ <=> Hydroxypyruvate + NADH + H+ (R01388, EC 1.1.1.81). Catalysed by glyoxylate/hydroxypyruvate reductase: 107656243, 107680659, grhprb (107702374). Alternatively: D-Glycerate + NADP+ <=> Hydroxypyruvate + NADPH + H+ (R01392, EC 1.1.1.79, 1.1.1.81). Catalysed by glyoxylate/hydroxypyruvate reductase: 107656243, 107680659, grhprb.
(9) D-Glycerate <=> 3-Phospho-D-glycerate. Reaction R01514. No gene is listed for this step.
(10) From the product of step 7: Glycine <=> Ammonia. Glycine + Tetrahydrofolate + NAD+ <=> 5,10-Methylenetetrahydrofolate + Ammonia + CO2 + NADH + H+ (R01221, EC 1.4.1.27). Catalysed by glycine cleavage system P protein (glycine dehydrogenase): 107672552, 107699756; dihydrolipoyl dehydrogenase: 107659488, dld (107698255); glycine cleavage system T protein (aminomethyltransferase): 107679535.

[Ornithine-ammonia cycle (module M00978, partly present)]
(1) Ammonia <=> L-Glutamine. ATP + L-Glutamate + Ammonia <=> ADP + Orthophosphate + L-Glutamine (R00253, EC 6.3.1.2). Catalysed by glutamine synthetase: 107660462, 107662860, 107677515, 107677524, 107692327, 107700548, 107704001.
(2) L-Glutamine <=> Carbamoyl phosphate. 2 ATP + L-Glutamine + HCO3- + H2O <=> 2 ADP + Orthophosphate + L-Glutamate + Carbamoyl phosphate (R00575, EC 6.3.5.5). Catalysed by carbamoyl-phosphate synthase / aspartate carbamoyltransferase / dihydroorotase: cad (107676241).
(3) Carbamoyl phosphate <=> L-Citrulline. Carbamoyl phosphate + L-Ornithine <=> Orthophosphate + L-Citrulline (R01398, EC 2.1.3.3). Catalysed by ornithine carbamoyltransferase: otc (107663890).
(4) L-Citrulline <=> N-(L-Arginino)succinate. ATP + L-Citrulline + L-Aspartate <=> AMP + Diphosphate + N-(L-Arginino)succinate (R01954, EC 6.3.4.5). Catalysed by argininosuccinate synthase: ass1 (107687233), 107689608.
(5) N-(L-Arginino)succinate <=> L-Arginine. N-(L-Arginino)succinate <=> Fumarate + L-Arginine (R01086, EC 4.3.2.1). Catalysed by argininosuccinate lyase: asl (107667439), 107673800.
(6) L-Arginine <=> CO2 + Ammonia. Reaction R13308. No gene is listed for this step.

[Glyoxylate cycle (module M00012, partly present)]
(1) Acetyl-CoA + Oxaloacetate <=> Citrate. Citrate + CoA <=> Acetyl-CoA + H2O + Oxaloacetate (R00351, EC 2.3.3.1). Catalysed by citrate synthase: 107671863, cs (107697968).
(2) Citrate <=> cis-Aconitate. Citrate <=> cis-Aconitate + H2O (R01325, EC 4.2.1.3). Catalysed by aconitate hydratase: 107663183, 107675411, 107691833, aco2 (107692062).
(3) cis-Aconitate <=> Isocitrate. Isocitrate <=> cis-Aconitate + H2O (R01900, EC 4.2.1.3). Catalysed by aconitate hydratase: 107663183, 107675411, 107691833, aco2.
(4) Isocitrate <=> Glyoxylate. Reaction R00479. No gene is listed for this step.
(5) Acetyl-CoA + Glyoxylate => (S)-Malate. Reaction R00472 or R00473 then R10612. No gene is listed for this step.
(6) (S)-Malate <=> Oxaloacetate. (S)-Malate + NAD+ <=> Oxaloacetate + NADH + H+ (R00342, EC 1.1.1.37). Catalysed by malate dehydrogenase: 107654903, mdh1ab (107670837), 107675721, 107684302; malate dehydrogenase: mdh2 (107686142), 107691667.

[Further reactions]
* Obtusifoliol <=> 4alpha-Methyl-5alpha-ergosta-8,14,24(28)-trien-3beta-ol. Obtusifoliol + 3 [Reduced NADPH---hemoprotein reductase] + 3 Oxygen <=> 4alpha-Methyl-5alpha-ergosta-8,14,24(28)-trien-3beta-ol + Formate + 3 [Oxidized NADPH---hemoprotein reductase] + 4 H2O (R05731, EC 1.14.14.154). Catalysed by sterol 14alpha-demethylase: cyp51a1.
* 4alpha-Methyl-5alpha-ergosta-8,14,24(28)-trien-3beta-ol <=> 4alpha-Methylfecosterol. 4alpha-Methyl-5alpha-ergosta-8,14,24(28)-trien-3beta-ol + NADPH + H+ <=> 4alpha-Methylfecosterol + NADP+ (R07483, EC 1.3.1.70). Catalysed by Delta14-sterol reductase: 107693941, 107701161.
* 4alpha-Methylfecosterol <=> 24-Methylenelophenol (R07484, EC 5.3.3.5). Catalysed by cholestenol Delta-isomerase: 107657016, 107672060.
* Delta7-Avenasterol <=> 5-Dehydroavenasterol. Delta7-Avenasterol + 2 Ferrocytochrome b5 + Oxygen + 2 H+ <=> 5-Dehydroavenasterol + 2 Ferricytochrome b5 + 2 H2O (R07486, EC 1.14.19.20). Catalysed by Delta7-sterol 5-desaturase: 107703513.
* 5-Dehydroavenasterol <=> Isofucosterol (R07487, EC 1.3.1.21). Catalysed by 7-dehydrocholesterol reductase: 107679738, 107686818.
* Isofucosterol <=> beta-Sitosterol. Isofucosterol + NADPH + H+ <=> beta-Sitosterol + NADP+ (R07488, EC 1.3.1.-). Catalysed by Delta24-sterol reductase: 107687183.
* 5-Dehydroepisterol <=> 24-Methylenecholesterol (R07492, EC 1.3.1.21). Catalysed by 7-dehydrocholesterol reductase: 107679738, 107686818.
* 24-Methylenecholesterol <=> Campesterol. 24-Methylenecholesterol + NADPH + H+ <=> Campesterol + NADP+ (R07493, EC 1.3.1.-). Catalysed by Delta24-sterol reductase: 107687183.
* OPC8-CoA <=> trans-2-Enoyl-OPC8-CoA. OPC8-CoA + FAD <=> trans-2-Enoyl-OPC8-CoA + FADH2 (R07888, EC 1.3.3.6). Catalysed by acyl-CoA oxidase: acox3 (107660714), 107661972, acox1 (107702990).
* 3-Oxo-OPC8-CoA <=> OPC6-CoA. OPC6-CoA + Acetyl-CoA <=> CoA + 3-Oxo-OPC8-CoA (R07891, EC 2.3.1.16). Catalysed by acetyl-CoA acyltransferase 1: 107670419, 107701655.
* OPC6-CoA <=> trans-2-Enoyl-OPC6-CoA. OPC6-CoA + FAD <=> trans-2-Enoyl-OPC6-CoA + FADH2 (R07892, EC 1.3.3.6). Catalysed by acyl-CoA oxidase: acox3, 107661972, acox1.
* 3-Oxo-OPC6-CoA <=> OPC4-CoA. OPC4-CoA + Acetyl-CoA <=> CoA + 3-Oxo-OPC6-CoA (R07895, EC 2.3.1.16). Catalysed by acetyl-CoA acyltransferase 1: 107670419, 107701655.
* OPC4-CoA <=> trans-2-Enoyl-OPC4-CoA. OPC4-CoA + FAD <=> trans-2-Enoyl-OPC4-CoA + FADH2 (R07896, EC 1.3.3.6). Catalysed by acyl-CoA oxidase: acox3, 107661972, acox1.
* 3-Oxo-OPC4-CoA <=> (+)-7-Isojasmonic acid CoA. (+)-7-Isojasmonic acid CoA + Acetyl-CoA <=> CoA + 3-Oxo-OPC4-CoA (R07899, EC 2.3.1.16). Catalysed by acetyl-CoA acyltransferase 1: 107670419, 107701655.
* 3-Methyl-2-oxobutanoic acid <=> L-Valine. L-Valine + 2-Oxoglutarate <=> 3-Methyl-2-oxobutanoic acid + L-Glutamate (R01214, EC 2.6.1.42). Catalysed by branched-chain amino acid aminotransferase: 107659834, bcat1 (107664876), 107680854, 107687634.
* (S)-3-Methyl-2-oxopentanoic acid <=> L-Isoleucine. L-Isoleucine + 2-Oxoglutarate <=> (S)-3-Methyl-2-oxopentanoic acid + L-Glutamate (R02199, EC 2.6.1.42). Catalysed by branched-chain amino acid aminotransferase: 107659834, bcat1, 107680854, 107687634.
* L-Glutamate <=> L-Glutamyl-tRNA(Glu). tRNA(Glu) + L-Glutamate + ATP <=> L-Glutamyl-tRNA(Glu) + Diphosphate + AMP (R05578, EC 6.1.1.17). Catalysed by glutamyl-tRNA synthetase: ears2 (107665920); bifunctional glutamyl/prolyl-tRNA synthetase: eprs1 (107662594), 107679779.
* alpha-D-Sedoheptulopyranose 7-phosphate <=> 2-epi-5-epi-Valiolone. alpha-D-Sedoheptulopyranose 7-phosphate <=> 2-epi-5-epi-Valiolone + Orthophosphate (R10937, EC 4.2.3.152). Catalysed by 2-epi-5-epi-valiolone synthase: eevs (107666977).
* Riboflavin <=> FMN. ATP + Riboflavin <=> ADP + FMN (R00549, EC 2.7.1.26). Catalysed by riboflavin kinase: 107691588, rfk (107702848).
* FMN <=> FAD. ATP + FMN <=> Diphosphate + FAD (R00161, EC 2.7.7.2). Catalysed by FAD synthetase: 107673605, flad1 (107677032).
* 4-Hydroxybenzoate + all-trans-Polyprenyl diphosphate <=> 4-Hydroxy-3-polyprenylbenzoate. all-trans-Polyprenyl diphosphate + 4-Hydroxybenzoate <=> 4-Hydroxy-3-polyprenylbenzoate + Diphosphate (R05000, EC 2.5.1.39). Catalysed by 4-hydroxybenzoate polyprenyltransferase: 107672553, 107699757.
* 2-Methoxy-6-all-trans-polyprenyl-1,4-benzoquinol <=> 5-Methoxy-2-methyl-3-(all-trans-polyprenyl)benzene-1,4-diol. S-Adenosyl-L-methionine + 2-Methoxy-6-all-trans-polyprenyl-1,4-benzoquinol <=> S-Adenosyl-L-homocysteine + 5-Methoxy-2-methyl-3-(all-trans-polyprenyl)benzene-1,4-diol (R09737, EC 2.1.1.201). Catalysed by 2-methoxy-6-polyprenyl-1,4-benzoquinol methylase: coq5 (107702223).
* 5-Methoxy-2-methyl-3-(all-trans-polyprenyl)benzene-1,4-diol <=> 3-Demethylubiquinol. 5-Methoxy-2-methyl-3-(all-trans-polyprenyl)benzene-1,4-diol + Reduced acceptor + Oxygen <=> 3-Demethylubiquinol + Acceptor + H2O (R12067, EC 1.14.99.60). Catalysed by 3-demethoxyubiquinol 3-hydroxylase: 107658455, coq7 (107677563).
* D-Fructose 6-phosphate <=> D-Mannose 6-phosphate. D-Mannose 6-phosphate <=> D-Fructose 6-phosphate (R00772, EC 5.3.1.8). Catalysed by mannose-6-phosphate isomerase: 107669041.
* D-Mannose 6-phosphate <=> D-Mannose 1-phosphate (R01818, EC 5.4.2.8). Catalysed by phosphomannomutase: 107663315, 107672914, 107691086, 107692644.
* D-Mannose 1-phosphate <=> GDP-mannose. GTP + D-Mannose 1-phosphate <=> Diphosphate + GDP-mannose (R00885, EC 2.7.7.13). Catalysed by mannose-1-phosphate guanylyltransferase: 107660139, gmppb (107662929), gmppaa (107663923), 107688916.
* L-Galactose <=> L-Galactono-1,4-lactone. L-Galactose + NAD+ <=> L-Galactono-1,4-lactone + NADH + H+ (R07675, EC 1.1.1.122). Catalysed by D-threo-aldose 1-dehydrogenase: hsd17b14 (107680856).
* L-Methionine <=> S-Adenosyl-L-methionine. Orthophosphate + Diphosphate + S-Adenosyl-L-methionine <=> ATP + L-Methionine + H2O (R00177, EC 2.5.1.6). Catalysed by S-adenosylmethionine synthetase: mat2al (107653488), 107662054, 107667431, 107673835, mat1a (107678534), 107686452, 107688110, 107690184, 107702964.
* L-Tryptophan <=> Tryptamine. L-Tryptophan <=> Tryptamine + CO2 (R00685, EC 4.1.1.105, 4.1.1.28). Catalysed by aromatic-L-amino-acid/L-tryptophan decarboxylase: ddc (107657571), 107704081.
* Amylose <=> Starch (R02110, EC 2.4.1.18). Catalysed by 1,4-alpha-glucan branching enzyme: 107685012, gbe1b (107699182), 107699207.
* L-Aspartate <=> beta-Alanine. L-Aspartate <=> beta-Alanine + CO2 (R00489, EC 4.1.1.11, 4.1.1.15). Catalysed by glutamate decarboxylase: gad1 (107657374), 107667293, 107671285, 107672669, gad3 (107674337), 107675215, gad1b (107686757), gad2 (107687529); sulfinoalanine decarboxylase / aspartate 1-decarboxylase: 107664139, 107697858.
* dTDP-glucose <=> dTDP-4-oxo-6-deoxy-D-glucose. dTDP-glucose <=> dTDP-4-oxo-6-deoxy-D-glucose + H2O (R06513, EC 4.2.1.46). Catalysed by dTDP-glucose 4,6-dehydratase: tgds (107703121).
* Phenylpyruvate <=> L-Phenylalanine. L-Phenylalanine + 2-Oxoglutarate <=> Phenylpyruvate + L-Glutamate (R00694, EC 2.6.1.1, 2.6.1.5). Catalysed by tyrosine aminotransferase: 107666226, 107684657; aspartate aminotransferase, cytoplasmic: 107665595, 107702745, 107702805; aspartate aminotransferase, mitochondrial: 107672286, got2a (107694944), got2b (107695336), 107702190.
* 24-Methylenecholesterol <=> 24-epi-Campesterol. 24-Methylenecholesterol + NADPH + H+ <=> 24-epi-Campesterol + NADP+ (R11096, EC 1.3.1.-). Catalysed by Delta24-sterol reductase: 107687183.
* trans,trans-Farnesyl diphosphate <=> ditrans,polycis-Polyprenyl diphosphate. trans,trans-Farnesyl diphosphate + n Isopentenyl diphosphate <=> ditrans,polycis-Polyprenyl diphosphate + n Diphosphate (R05556, EC 2.5.1.87). Catalysed by ditrans,polycis-polyprenyl diphosphate synthase: 107671399, 107688271; dehydrodolichyl diphosphate syntase complex subunit NUS1: 107678856, 107697154.
* trans,trans-Farnesyl diphosphate <=> all-trans-Decaprenyl diphosphate. trans,trans-Farnesyl diphosphate + 7 Isopentenyl diphosphate <=> all-trans-Decaprenyl diphosphate + 7 Diphosphate (R09249, EC 2.5.1.91). Catalysed by decaprenyl-diphosphate synthase subunit 1: 107675251, pdss1 (107687541); decaprenyl-diphosphate synthase subunit 2: 107675584, 107681545.
* trans,trans-Farnesyl diphosphate <=> S-Farnesyl protein. trans,trans-Farnesyl diphosphate + Protein-cysteine <=> S-Farnesyl protein + Diphosphate (R09844, EC 2.5.1.58). Catalysed by protein farnesyltransferase subunit beta: 107668263, 107671778; protein farnesyltransferase/geranylgeranyltransferase type-1 subunit alpha: 107676163, fnta (107678656).
* S-Farnesyl protein <=> Protein C-terminal S-farnesyl-L-cysteine. S-Farnesyl protein + H2O <=> Protein C-terminal S-farnesyl-L-cysteine + Peptide (R09845, EC 3.4.24.84). Catalysed by STE24 endopeptidase: 107654896, zmpste24 (107670834); intramembrane prenyl-peptidase: 107679240, 107683501, 107699980.
* Protein C-terminal S-farnesyl-L-cysteine <=> Protein C-terminal S-farnesyl-L-cysteine methyl ester. S-Adenosyl-L-methionine + Protein C-terminal S-farnesyl-L-cysteine <=> S-Adenosyl-L-homocysteine + Protein C-terminal S-farnesyl-L-cysteine methyl ester (R04496, EC 2.1.1.100). Catalysed by protein-S-isoprenylcysteine O-methyltransferase: 107687399, 107703075.
* Farnesylcysteine <=> 2-trans,6-trans-Farnesal. Farnesylcysteine + Oxygen + H2O <=> 2-trans,6-trans-Farnesal + L-Cysteine + Hydrogen peroxide (R09562, EC 1.8.3.5, 1.8.3.6). Catalysed by prenylcysteine oxidase / farnesylcysteine lyase: 107661730, 107663520, 107686458, 107688072.
* Lanosterol <=> 4,4-Dimethyl-5alpha-cholesta-8,14,24-trien-3beta-ol. Lanosterol + 6 Reduced ferredoxin + 6 H+ + 3 Oxygen <=> 4,4-Dimethyl-5alpha-cholesta-8,14,24-trien-3beta-ol + Formate + 6 Oxidized ferredoxin + 4 H2O (R12323, EC 1.14.15.36). Catalysed by sterol 14alpha-demethylase: cyp51a1.
* Zymosterol <=> 5alpha-Cholest-8-en-3beta-ol. Zymosterol + NADPH + H+ <=> 5alpha-Cholest-8-en-3beta-ol + NADP+ (R07498, EC 1.3.1.72). Catalysed by Delta24-sterol reductase: 107687183.
* Acyl-carrier protein + Malonyl-CoA <=> Malonyl-[acyl-carrier protein]. Malonyl-CoA + Acyl-carrier protein <=> CoA + Malonyl-[acyl-carrier protein] (R01626, EC 2.3.1.39). Catalysed by [acyl-carrier-protein] S-malonyltransferase: 107695903.
* Acetyl-CoA + Oxaloacetate <=> Citrate. ATP + Citrate + CoA <=> ADP + Orthophosphate + Acetyl-CoA + Oxaloacetate (R00352, EC 2.3.3.8). Catalysed by ATP citrate (pro-S)-lyase: aclyb (107674696), 107687019, aclya (107690323).
* Acetyl-CoA <=> Malonyl-CoA. ATP + Acetyl-CoA + HCO3- <=> ADP + Orthophosphate + Malonyl-CoA (R00742, EC 6.4.1.2). Catalysed by acetyl-CoA carboxylase / biotin carboxylase 2: 107684993; acetyl-CoA carboxylase / biotin carboxylase 1: 107691719, 107695157.
* Acetaldehyde <=> Acetate. Acetaldehyde + NAD+ + H2O <=> Acetate + NADH + H+ (R00710, EC 1.2.1.3). Catalysed by aldehyde dehydrogenase (NAD+): 107657568, 107658477, 107661754, 107662045, aldh3a2a (107662794), 107693504, 107702922, 107704805; aldehyde dehydrogenase family 9 member A1: 107668102, aldh9a1b (107681718), 107695268; aldehyde dehydrogenase family 7 member A1: aldh7a1 (107657454).
* Acetate <=> Acetyl-CoA. ATP + Acetate + CoA <=> AMP + Diphosphate + Acetyl-CoA (R00235, EC 6.2.1.1). Catalysed by acetyl-CoA synthetase: 107654857, 107659259, 107666475, 107681393, 107687920, 107696615.
* Propanoyl-CoA + Acetyl-CoA <=> 2-Methylacetoacetyl-CoA. Propanoyl-CoA + Acetyl-CoA <=> CoA + 2-Methylacetoacetyl-CoA (R00927, EC 2.3.1.16). Catalysed by acetyl-CoA acyltransferase 2: 107671002; acetyl-CoA acyltransferase: 107690999, hadhb; acetyl-CoA acyltransferase 1: 107670419, 107701655.
* cis-beta-D-Glucosyl-2-hydroxycinnamate <=> cis-2-Hydroxycinnamate. cis-beta-D-Glucosyl-2-hydroxycinnamate + H2O <=> cis-2-Hydroxycinnamate + D-Glucose (R04998, EC 3.2.1.21). Catalysed by beta-glucosidase: gba3 (107691844).
* Acetaldehyde <=> Acetate. Acetaldehyde + NADP+ + H2O <=> Acetate + NADPH + H+ (R00711, EC 1.2.1.5). Catalysed by aldehyde dehydrogenase (NAD(P)+): aldh3b1 (107698763).
* Very-long-chain acyl-CoA + Malonyl-CoA <=> Very-long-chain 3-oxoacyl-CoA. Very-long-chain acyl-CoA + Malonyl-CoA <=> Very-long-chain 3-oxoacyl-CoA + CO2 + CoA (R10825, EC 2.3.1.199). Catalysed by elongation of very long chain fatty acids protein 6: 107659697, 107662963, 107666569, elovl6 (107669077), 107696872; elongation of very long chain fatty acids protein 5: 107664697, 107688786; elongation of very long chain fatty acids protein 1: elovl1b (107656106), 107665848, 107677562, elovl1a (107700551); elongation of very long chain fatty acids protein 4: 107657928, 107664178, 107679337, elovl4a (107688984), 107689158, 107689169, 107697898, 107699894; elongation of very long chain fatty acids protein 7: 107654403, 107657867, 107699661, 107704168.
* Malonyl-CoA <=> Dodecanoyl-[acyl-carrier protein]. Malonyl-CoA + Acetyl-CoA <=> Dodecanoyl-[acyl-carrier protein] (R11671). Catalysed by [acyl-carrier-protein] S-malonyltransferase: 107695903.
* 4-Hydroxybenzoate + all-trans-Nonaprenyl diphosphate <=> 3-Nonaprenyl-4-hydroxybenzoate. all-trans-Nonaprenyl diphosphate + 4-Hydroxybenzoate <=> Diphosphate + 3-Nonaprenyl-4-hydroxybenzoate (R07273, EC 2.5.1.39). Catalysed by 4-hydroxybenzoate polyprenyltransferase: 107672553, 107699757.
* (9Z,12Z,15Z)-Octadecatrienoic acid <=> Stearidonic acid. (9Z,12Z,15Z)-Octadecatrienoic acid + Reduced acceptor + Oxygen <=> Stearidonic acid + Acceptor + 2 H2O (R07861, EC 1.14.19.-). Catalysed by acyl-CoA 6-desaturase (Delta-6 desaturase): 107655157, 107674834.
* L-Aspartate <=> Oxaloacetate. L-Aspartate + 2-Oxoglutarate <=> Oxaloacetate + L-Glutamate (R00355, EC 2.6.1.1). Catalysed by aspartate aminotransferase, cytoplasmic: 107665595, 107702745, 107702805; aspartate aminotransferase, mitochondrial: 107672286, got2a, got2b, 107702190.
* Pyruvate <=> Phosphoenolpyruvate. ATP + Pyruvate <=> ADP + Phosphoenolpyruvate (R00200, EC 2.7.1.40). Catalysed by pyruvate kinase: 107661438, 107665073, 107668482, pklr (107679567), 107696282, 107698187.
* Pyruvate <=> Acetyl-CoA. Pyruvate + CoA + NAD+ <=> Acetyl-CoA + CO2 + NADH + H+ (R00209, EC 1.2.1.104). Catalysed by pyruvate dehydrogenase E1 component subunit alpha: 107663644, 107666611, pdha1a (107672749), 107682929, 107687697; pyruvate dehydrogenase E1 component subunit beta: 107653173, 107658396; dihydrolipoyl dehydrogenase: 107659488, dld; pyruvate dehydrogenase E2 component (dihydrolipoyllysine-residue acetyltransferase): 107681164, 107703522.
